Path2Models BMID000000142285: Alanine, aspartate and glutamate metabolism
Organism: Sinorhizobium fredii USDA 257
31 reactions and 38 genes.
The model assigns no subsystems; reactions are grouped by the KEGG pathway of their KEGG reaction, so a group may be only a fragment of its pathway. Arrows are two-way because the pipeline did not curate directions.

1. 5-phosphoribosylamine:diphosphate phospho-alpha-D-ribosyltransferase (glutamate-amidating) (MNXR55597_i), EC 2.4.2.14
   H2O + L-glutamine zwitterion + 5-phosphoribosyl diphosphate <=> diphosphate(3-) + 5-phosphonato-D-ribosylaminium(1-) + L-glutamate  (intracellular)
   Genes: USDA257_c08490

2. hydrogen-carbonate:L-glutamine amido-ligase (ADP-forming, carbamate-phosphorylating) (MNXR33037_i), EC 6.3.5.5
   H2O + 2 ATP + L-glutamine zwitterion + bicarbonate <=> 2 H(+) + carbamoyl phosphate(2-) + 2 ADP + L-glutamate + phosphate  (intracellular)
   Genes: USDA257_c31940 or USDA257_c40050 or USDA257_c46490

3. carbamoyl-phosphate:L-aspartate carbamoyltransferase (MNXR856_i), EC 2.1.3.2
   H(+) + N-carbamoyl-L-aspartate(2-) + phosphate <=> carbamoyl phosphate(2-) + L-aspartate(1-)  (intracellular)
   Genes: USDA257_c33400

4. IMP:L-aspartate ligase (GDP-forming) (MNXR54990_i), EC 6.3.4.4
   H(+) + IMP(2-) + L-aspartate(1-) + GTP <=> 2 H(+) + GDP(2-) + N(6)-(1,2-dicarboxylatoethyl)-AMP(4-) + phosphate  (intracellular)
   Genes: USDA257_c51880

5. N6-(1,2-dicarboxyethyl)AMP AMP-lyase (fumarate-forming) (MNXR514_i), EC 4.3.2.2
   AMP + fumarate(2-) <=> N(6)-(1,2-dicarboxylatoethyl)-AMP(4-)  (intracellular)
   Genes: USDA257_c37770

6. L-aspartate:L-glutamine amido-ligase (AMP-forming) (MNXR33036_i), EC 6.3.5.4
   H2O + ATP + L-glutamine zwitterion + L-aspartate(1-) <=> H(+) + diphosphate(3-) + AMP + L-asparagine zwitterion + L-glutamate  (intracellular)
   Genes: USDA257_c14670 or USDA257_c31920 or USDA257_c26690 or USDA257_c49080 or USDA257_c52810 or USDA257_c52820

7. L-Asparagine amidohydrolase (MNXR842_i), EC 3.5.1.1, 3.5.1.38, 3.5.5.4
   NH4(+) + L-aspartate(1-) <=> L-asparagine zwitterion + H2O  (intracellular)
   Genes: USDA257_c26690 or USDA257_c14670 or USDA257_c31920

8. L-aspartate:ammonia ligase (AMP-forming) (MNXR844_i), EC 6.3.1.1, 6.3.5.4
   H(+) + diphosphate(3-) + AMP + L-asparagine zwitterion <=> NH4(+) + ATP + L-aspartate(1-)  (intracellular)
   Genes: USDA257_c14670 or USDA257_c26690 or USDA257_c31920

9. aspartate racemase (MNXR6487_i), EC 5.1.1.13
   D-aspartate(1-) <=> L-aspartate(1-)  (intracellular)
   Genes: USDA257_c43990

10. L-Aspartic acid:oxygen oxidoreductase (deaminating) (MNXR863_i), EC 1.4.3.15, 1.4.3.16, 1.4.3.2
   H2O + dioxygen + L-aspartate(1-) <=> NH4(+) + hydrogen peroxide + oxaloacetate  (intracellular)
   Genes: USDA257_c08200

11. L-Aspartate ammonia-lyase (MNXR869_i), EC 3.5.1.38, 4.3.1.1
   NH4(+) + fumarate(2-) <=> L-aspartate(1-)  (intracellular)
   Genes: USDA257_c26680

12. L-Aspartate:2-oxoglutarate aminotransferase (MNXR32641_i), EC 2.6.1.1
   oxaloacetate + L-glutamate <=> 2-oxoglutarate + L-aspartate(1-)  (intracellular)
   Genes: USDA257_c46530 or USDA257_c58050

13. L-Glutamate:NADP+ oxidoreductase (transaminating) (MNXR31609_i), EC 1.4.1.13
   H(+) + 2-oxoglutarate + L-glutamine zwitterion + NADPH <=> NADP(+) + 2 L-glutamate  (intracellular)
   Genes: USDA257_c49080 or USDA257_c52810 or USDA257_c52820 or USDA257_c46530 or USDA257_c58050 or USDA257_c58340 or USDA257_c14670 or USDA257_c31920

14. L-glutamate:NAD+ oxidoreductase (transaminating) (MNXR31608_i), EC 1.4.1.14
   H(+) + NADH(2-) + 2-oxoglutarate + L-glutamine zwitterion <=> NAD(+) + 2 L-glutamate  (intracellular)
   Genes: USDA257_c49080 or USDA257_c52810 or USDA257_c52820 or USDA257_c46530 or USDA257_c58050 or USDA257_c58340 or USDA257_c14670 or USDA257_c31920

15. L-glutamate:NAD+ oxidoreductase (deaminating) (MNXR32818_i), EC 1.4.1.2, 1.4.1.3, 1.4.1.4
   H2O + NAD(+) + L-glutamate <=> H(+) + NADH(2-) + NH4(+) + 2-oxoglutarate  (intracellular)
   Genes: USDA257_c58340 or USDA257_c46530 or USDA257_c49080 or USDA257_c52810 or USDA257_c52820 or USDA257_c58050

16. 4-aminobutanoate:2-oxoglutarate aminotransferase (MNXR30569_i), EC 2.6.1.19
   4-oxobutanoate + L-glutamate <=> 4-aminobutanoate + 2-oxoglutarate  (intracellular)
   Genes: USDA257_c10570

17. 4-aminobutyrate transaminase (pyruvate dependent) (MNXR22781_i), EC 2.6.1.-, 2.6.1.96
   4-oxobutanoate + L-alanine zwitterion <=> 4-aminobutanoate + pyruvate  (intracellular)
   Genes: USDA257_c10570

18. L-Alanine:glyoxylate aminotransferase (MNXR574_i), EC 2.6.1.44
   pyruvate + glycine <=> L-alanine zwitterion + glyoxylate  (intracellular)
   Genes: USDA257_c17720 or USDA257_c20700 or USDA257_c22040 or USDA257_c37090

19. L-Alanine:NAD+ oxidoreductase (deaminating) (MNXR621_i), EC 1.4.1.1
   H2O + L-alanine zwitterion + NAD(+) <=> H(+) + NADH(2-) + NH4(+) + pyruvate  (intracellular)
   Genes: USDA257_c37090 or USDA257_c17720 or USDA257_c20700 or USDA257_c22040

20. Succinate-semialdehyde:NAD+ oxidoreductase (MNXR4909_i), EC 1.2.1.16, 1.2.1.24
   2 H(+) + NADH(2-) + succinate(2-) <=> 4-oxobutanoate + H2O + NAD(+)  (intracellular)
   Genes: USDA257_c02450 or USDA257_c10560 or USDA257_c17560 or USDA257_c29970

21. (S)-1-pyrroline-5-carboxylate:NAD+ oxidoreductase (MNXR32068_i), EC 1.5.1.-, 1.5.1.12
   2 H2O + (S)-1-pyrroline-5-carboxylate + NAD(+) <=> H(+) + NADH(2-) + L-glutamate  (intracellular)
   Genes: USDA257_c00930

22. L-Glutamate:ammonia ligase (ADP-forming) (MNXR32767_i), EC 6.3.1.2
   H(+) + L-glutamine zwitterion + ADP + phosphate <=> NH4(+) + ATP + L-glutamate  (intracellular)
   Genes: USDA257_c03560 or USDA257_c15370 or USDA257_c36910 or USDA257_c45370 or USDA257_c52730

23. L-Glutamine amidohydrolase (MNXR32746_i), EC 1.4.1.13, 1.4.7.1, 3.5.1.2, 3.5.1.38, 4.3.3.6, 6.3.5.4, 6.3.5.5
   H2O + L-glutamine zwitterion <=> NH4(+) + L-glutamate  (intracellular)
   Genes: USDA257_c52730 or USDA257_c03560 or USDA257_c15370 or USDA257_c36910 or USDA257_c45370

24. (S)-1-pyrroline-5-carboxylate:NADP+ oxidoreductase (MNXR32829_i), EC 1.5.1.12
   2 H2O + (S)-1-pyrroline-5-carboxylate + NADP(+) <=> H(+) + NADPH + L-glutamate  (intracellular)
   Genes: USDA257_c00930

25. L-glutamine:D-fructose-6-phosphate isomerase (deaminating) (MNXR37162_i), EC 2.6.1.16
   L-glutamine zwitterion + beta-D-fructofuranose 6-phosphate(2-) <=> 2-ammonio-2-deoxy-D-glucopyranose 6-phosphate(1-) + L-glutamate  (intracellular)
   Genes: USDA257_c36820 or USDA257_c60290

26. L-Glutamate:NADP+ oxidoreductase (deaminating) (MNXR33333_i), EC 1.4.1.13, 1.4.1.2, 1.4.1.3, 1.4.1.4
   H2O + NADP(+) + L-glutamate <=> H(+) + NH4(+) + 2-oxoglutarate + NADPH  (intracellular)
   Genes: USDA257_c46530 or USDA257_c49080 or USDA257_c52810 or USDA257_c52820 or USDA257_c58050 or USDA257_c58340

27. L-Alanine:2-oxoglutarate aminotransferase (MNXR32635_i), EC 2.6.1.2
   pyruvate + L-glutamate <=> 2-oxoglutarate + L-alanine zwitterion  (intracellular)
   Genes: USDA257_c17720 or USDA257_c20700 or USDA257_c22040 or USDA257_c37090 or USDA257_c46530 or USDA257_c58050

28. L-alanine:oxaloacetate aminotransferase (MNXR14595_i), EC 2.6.1.12
   pyruvate + L-aspartate(1-) <=> L-alanine zwitterion + oxaloacetate  (intracellular)
   Genes: USDA257_c17720 or USDA257_c20700 or USDA257_c22040 or USDA257_c37090

29. Succinate-semialdehyde:NADP+ oxidoreductase (MNXR4910_i), EC 1.2.1.16, 1.2.1.79
   2 H(+) + succinate(2-) + NADPH <=> 4-oxobutanoate + H2O + NADP(+)  (intracellular)
   Genes: USDA257_c02450 or USDA257_c10560 or USDA257_c17560 or USDA257_c29970

30. L-Citrulline:L-aspartate ligase (AMP-forming) (MNXR783_i), EC 6.3.4.5
   H(+) + diphosphate(3-) + AMP + (N(omega)-L-arginino)succinate(1-) <=> L-citrulline zwitterion + ATP + L-aspartate(1-)  (intracellular)
   Genes: USDA257_c57340

31. 2-(Nomega-L-arginino)succinate arginine-lyase (fumarate-forming) (MNXR782_i), EC 4.3.2.1
   L-argininium(1+) + fumarate(2-) <=> (N(omega)-L-arginino)succinate(1-)  (intracellular)
   Genes: USDA257_c50560